One subsystem of filtered-Reactions.tbl (DriesClose/Validation-PaRMMoSaHN), a genome-scale metabolic model of an organism or community that the file does not name: 6 reactions and 2 genes.

1. S-Adenosyl-L-homocysteine homocysteinylribohydrolase, EC 3.2.2.9
   H2O + S-Adenosyl-homocysteine <=> Adenine + S-Ribosylhomocysteine  (cytosol)
   Genes: MAHDIM_10920
   KEGG R00194; MetaNetX MNXR95625

2. Methylthioadenosine methylthioribohydrolase, EC 3.2.2.9, 3.2.2.16
   H2O + 5-Methylthioadenosine <=> Adenine + 5-Methylthio-D-ribose  (cytosol)
   Genes: MAHDIM_10920
   KEGG R01401; MetaNetX MNXR101744

3. 5'-deoxyadenosine nuclosidase, EC 3.2.2.9
   H2O + 5'-Deoxyadenosine <=> Adenine + 5'-deoxyribose  (cytosol)
   Genes: MAHDIM_10920
   MetaNetX MNXR95069

4. 5'-deoxyadenosine nuclosidase, EC 3.2.2.9
   H2O + 5'-Deoxyadenosine <=> Adenine + 5-Deoxy-D-ribose  (cytosol)
   Genes: MAHDIM_10920
   MetaNetX MNXR95069

5. S-(5-deoxy-D-ribos-5-yl)-L-homocysteine homocysteine-lyase, EC 4.4.1.21, 3.13.1.2
   H2O + S-Ribosylhomocysteine <=> D-Ribose + Homocysteine  (cytosol)
   Genes: MAHDIM_01955

6. S-ribosylhomocysteine lyase, EC 4.4.1.21, 3.13.1.2
   S-Ribosylhomocysteine <=> Homocysteine + 4-5-dihydroxy-2-3-pentanedione  (cytosol)
   Genes: MAHDIM_01955
   KEGG R01291; MetaNetX MNXR104026

Subsystem: autoinducer AI-2 biosynthesis II (Vibrio)